One subsystem of 948102.3 (emmamglass/ProbioticsAndWomensHealth), a genome-scale metabolic model of Mycobacteroides franklinii: 3 reactions and 5 genes.
The model file names no subsystems; reactions are grouped by the subsystem or pathway that their identifiers have in BiGG, VMH, KEGG or MetaCyc, so a group may be only a fragment of its pathway.
Identifiers like miz:BAB75_05545 are KEGG genes, often of other species, which seem to stand in for this genome's matching genes.

1. D-Threo-2,4-Diaminopentanoate:Nadp+ Oxidoreductase(Deaminating), EC 1.4.1.12
   2,4-Diaminopentanoate + H2O + NADP ⇌ 2-Amino-4-oxopentanoate + NADPH + NH3 + H+  (cytosol)
   Genes: miz:BAB75_05545 or mche:BB28_16915 or msal:DSM43276_04464 or mche:BB28_01250

2. D-threo-2,4-diaminopentanoate:NAD+ oxidoreductase (deaminating), EC 1.4.1.12
   H2O + NAD + 2,4-Diaminopentanoate ⇌ NADH + NH3 + H+ + 2-Amino-4-oxopentanoate  (cytosol)
   Genes: miz:BAB75_05545 or mche:BB28_16915 or msal:DSM43276_04464 or mche:BB28_01250

3. Ornithine Racemase, EC 5.1.1.10, 5.1.1.12, 5.1.1.9
   Ornithine ⇌ D-Ornithine  (cytosol)
   Genes: msal:DSM43276_02811

Subsystem: D-Arginine and D-ornithine metabolism